162156.0 (lanl/friendlyNets): Pantothenate and CoA biosynthesis
Organism: uncultured Bacteroides sp.
14 reactions and 8 genes.
The model file names no subsystems; reactions are grouped by the subsystem or pathway that their identifiers have in BiGG, VMH, KEGG or MetaCyc, so a group may be only a fragment of its pathway.

1. 2,3-Dihydroxy-3-methylbutanoate hydro-lyase (rxn00898_c0), EC 4.2.1.9
   2,3-Dihydroxy-isovalerate → 3-Methyl-2-oxobutanoate + H2O  (cytosol)
   Genes: SCJ84907.1

2. 5,10-Methylenetetrahydrofolate:3-methyl-2-oxobutanoate hydroxymethyltransferase (rxn00912_c0), EC 2.1.2.11
   H2O + 3-Methyl-2-oxobutanoate + 5-10-Methylenetetrahydrofolate ⇌ Tetrahydrofolate + 2-Dehydropantoate  (cytosol)
   Genes: SCJ65974.1

3. (R)-Pantoate:NADP+ 2-oxidoreductase (rxn01790_c0), EC 1.1.1.169
   Pantoate + NADP ⇌ 2-Dehydropantoate + NADPH + H+  (cytosol)
   Genes: SCI23697.1

4. ATP:pantothenate 4'-phosphotransferase (rxn12510_c0), EC 2.7.1.33
   PAN + ATP → ADP + H+ + 4-phosphopantothenate  (cytosol)
   Genes: SCJ00027.1 or SCI98747.1

5. (R)-4'-Phosphopantothenate:L-cysteine ligase (rxn09177_c0), EC 6.3.2.5
   CTP + L-Cysteine + 4-phosphopantothenate → (R)-4'-Phosphopantothenoyl-L-cysteine + PPi + CMP + 2 H+  (cytosol)
   Genes: SCJ69310.1

6. N-[(R)-4'-Phosphopantothenoyl]-L-cysteine carboxy-lyase (rxn02341_c0), EC 4.1.1.36
   H+ + (R)-4'-Phosphopantothenoyl-L-cysteine → CO2 + Phosphopantetheine  (cytosol)
   Genes: SCJ69310.1

7. ATP:pantetheine-4'-phosphate adenylyltransferase (rxn02175_c0), EC 2.7.7.3
   Phosphopantetheine + ATP → PPi + Dephospho-CoA  (cytosol)
   Genes: SCI64070.1

8. ATP:dephospho-CoA 3'-phosphotransferase (rxn00100_c0), EC 2.7.1.24
   Dephospho-CoA + ATP → ADP + CoA + H+  (cytosol)
   Genes: SCJ90950.1

9. (R)-4'-Phosphopantothenate:L-cysteine ligase (rxn12512_c0), EC 6.3.2.5, 6.3.2.51
   ATP + L-Cysteine + 4-phosphopantothenate → PPi + AMP + 2 H+ + (R)-4'-Phosphopantothenoyl-L-cysteine  (cytosol)
   Genes: SCJ69310.1

10. ATP:pantothenate 4'-phosphotransferase (rxn03047_c0), EC 2.7.1.33
   N-Pantothenoylcysteine + ATP → ADP + H+ + (R)-4'-Phosphopantothenoyl-L-cysteine  (cytosol)
   Genes: SCI98747.1

11. ATP:pantothenate 4'-phosphotransferase (rxn02128_c0), EC 2.7.1.33, 2.7.1.34
   Pantetheine + ATP → ADP + H+ + Phosphopantetheine  (cytosol)
   Genes: SCI98747.1 or SCJ00027.1

12. CoA:apo-[acyl-carrier-protein] pantetheinephosphotransferase (rxn06023_c0), EC 2.7.8.-, 2.7.8.7
   CoA + apo-ACP → Adenosine 3-5-bisphosphate + ACP  (cytosol)

13. ATP:(R)-pantoate 4-phosphotransferase (rxn16217_c0), EC 2.7.1.169
   ATP + Pantoate → ADP + H+ + (2R)-2-hydroxy-3,3-dimethyl-4-(phosphonatooxy)butanoate  (cytosol)

14. (R)-4-phosphopantoate:beta-alanine ligase (AMP-forming) (rxn16218_c0), EC 6.3.2.36
   (2R)-2-hydroxy-3,3-dimethyl-4-(phosphonatooxy)butanoate + ATP + beta-Alanine → PPi + AMP + 2 H+ + 4-phosphopantothenate  (cytosol)